One subsystem of GCF_000011065.1-checkpoint (canc1993/cheshire-gapfilling), a genome-scale metabolic model of an organism or community that the file does not name: 8 reactions and 3 genes.
The model file names no subsystems; reactions are grouped by the subsystem or pathway that their identifiers have in BiGG, VMH, KEGG or MetaCyc, so a group may be only a fragment of its pathway.

1. 4 hydroxyphenylacetate 3 monooxygenase FADH2, EC 1.14.14.9
   FADH2 + O2 + 4-Hydroxyphenylacetate -> FAD + H2O + 3-4-Dihydroxyphenylacetate  (cytosol)
   Genes: NP_809703.1

2. 3 4 dihydroxyphenylacetate 2 3 dioxygenase, EC 1.13.11.15
   O2 + 3-4-Dihydroxyphenylacetate -> H+ + 2-Hydroxy-5-carboxymethylmuconate-Semialdehyde  (cytosol)
   Genes: NP_810019.1

3. 4 carboxy 2 hydroxymuconate 6 semialdehyde dehydrogenase, EC 1.2.1.60
   H2O + NAD+ + 2-Hydroxy-5-carboxymethylmuconate-Semialdehyde -> 2 H+ + NADH + 5-Carboxymethyl-2-hydroxymuconate  (cytosol)

4. 5 carboxymethyl 2 hydroxymuconate delta isomerase, EC 5.3.3.10
   5-Carboxymethyl-2-hydroxymuconate -> 5-Carboxy-2-oxohept-3-enedioate  (cytosol)

5. 5 carboxy 2 oxohept 3 enedioate decarboxylation
   H+ + 5-Carboxy-2-oxohept-3-enedioate -> CO2 + 2-Hydroxyhepta-2-4-dienedioate  (cytosol)
   Genes: NP_812794.1

6. 2hh24dd hydratase
   H2O + 2-Hydroxyhepta-2-4-dienedioate -> 4-Hydroxy-2-ketopimelate  (cytosol)

7. 4h2kpi Lyase, EC 4.1.2.52
   4-Hydroxy-2-ketopimelate -> Pyruvate + Succinic semialdehyde  (cytosol)

8. 4 hydroxyphenylacetate 3 monooxygenase nadh, EC 1.14.14.9
   H+ + NADH + O2 + 4-Hydroxyphenylacetate -> H2O + NAD+ + 3-4-Dihydroxyphenylacetate  (cytosol)
   Genes: NP_809703.1

Subsystem: 4 hydroxyphenylacetate catabolism